SRR9219925.asm1 (Gibbons-Lab/2021_microbiome_course_data): Cofactor and Prosthetic Group Biosynthesis
Organism: an organism or community that the file does not name
123 reactions and 100 genes.
The model file names no subsystems; reactions are grouped by the subsystem or pathway that their identifiers have in BiGG, VMH, KEGG or MetaCyc, so a group may be only a fragment of its pathway.

1. 4-amino-4-deoxychorismate synthase (ADCS), EC 2.6.1.85
   Chorismate + L-Glutamine -> 4-amino-4-deoxychorismate + L-Glutamate  (cytosol)
   Genes: k141_111_4 or k141_111_5 or (k141_111_4 and k141_111_5)
   Rhea 11672, 11673; KEGG R01716; MetaNetX MNXR95440

2. 4-aminobenzoate synthase (ADCL), EC 4.1.3.38
   4-amino-4-deoxychorismate -> 4-Aminobenzoate + H+ + Pyruvate  (cytosol)
   Genes: k141_111_5
   Rhea 16201, 16202; KEGG R05553; MetaNetX MNXR95436

3. Dihydropteroate synthase (DHPS2), EC 2.5.1.15
   4-Aminobenzoate + 6-hydroxymethyl-dihydropterin pyrophosphate -> Dihydropteroate + Diphosphate  (cytosol)
   Genes: k141_537_9
   Rhea 19949, 19950; KEGG R03067; MetaNetX MNXR140085

4. Dihydrofolate synthase (DHFS), EC 6.3.2.12, 6.3.2.17
   ATP + Dihydropteroate + L-Glutamate -> ADP + 7,8-Dihydrofolate + H+ + Phosphate  (cytosol)
   Genes: k141_29_68 or k141_866_5
   Rhea 23584, 23585; KEGG R02237; MetaNetX MNXR140043

5. Dihydrofolate reductase (DHFR), EC 1.5.1.3
   7,8-Dihydrofolate + H+ + NADPH <-> NADP+ + 5,6,7,8-Tetrahydrofolate  (cytosol)
   Genes: k141_501_4 or k141_537_9 or k141_716_47
   Rhea 15009, 15010; KEGG R00939; MetaNetX MNXR97401

6. 1-deoxy-D-xylulose 5-phosphate synthase (DXPS), EC 2.2.1.7
   Glyceraldehyde 3-phosphate + H+ + Pyruvate -> CO2 + 1-deoxy-D-xylulose 5-phosphate  (cytosol)
   Genes: k141_501_28
   Rhea 12605, 12606; KEGG R05636; MetaNetX MNXR97831

7. 1-deoxy-D-xylulose reductoisomerase (DXPRIi), EC 1.1.1.267
   1-deoxy-D-xylulose 5-phosphate + H+ + NADPH -> 2-C-methyl-D-erythritol 4-phosphate + NADP+  (cytosol)
   Genes: k141_866_23
   Rhea 13717, 13718; KEGG R05688; MetaNetX MNXR97830

8. 2-C-methyl-D-erythritol 4-phosphate cytidylyltransferase (MEPCT), EC 2.7.7.60
   2-C-methyl-D-erythritol 4-phosphate + CTP + H+ -> 4-(cytidine 5'-diphospho)-2-C-methyl-D-erythritol + Diphosphate  (cytosol)
   Genes: k141_129_1 or k141_151_16
   Rhea 13429, 13430; KEGG R05633; MetaNetX MNXR96807

9. 4-(cytidine 5'-diphospho)-2-C-methyl-D-erythritol kinase (CDPMEK), EC 2.7.1.148
   4-(cytidine 5'-diphospho)-2-C-methyl-D-erythritol + ATP -> 2-phospho-4-(cytidine 5'-diphospho)-2-C-methyl-D-erythritol + ADP + H+  (cytosol)
   Genes: k141_267_23
   Rhea 18437, 18438; KEGG R05634; MetaNetX MNXR96558

10. 2-C-methyl-D-erythritol 2,4-cyclodiphosphate synthase (MECDPS), EC 4.6.1.12
   2-phospho-4-(cytidine 5'-diphospho)-2-C-methyl-D-erythritol -> 2-C-methyl-D-erythritol 2,4-cyclodiphosphate + CMP  (cytosol)
   Genes: k141_151_16
   Rhea 23864, 23865; KEGG R05637; MetaNetX MNXR101424

11. 2C-methyl-D-erythritol 2,4 cyclodiphosphate dehydratase (MECDPDH2)
   2-C-methyl-D-erythritol 2,4-cyclodiphosphate + NADH -> 1-hydroxy-2-methyl-2-(E)-butenyl 4-diphosphate + H2O + NAD+  (cytosol)
   Genes: k141_716_42
   MetaNetX MNXR101448

12. 1-hydroxy-2-methyl-2-(E)-butenyl 4-diphosphate reductase (dmpp) (DMPPS), EC 1.17.1.2
   1-hydroxy-2-methyl-2-(E)-butenyl 4-diphosphate + H+ + NADH -> Dimethylallyl diphosphate + H2O + NAD+  (cytosol)
   Genes: k141_679_14 or k141_679_15
   MetaNetX MNXR97524

13. Dimethylallyltranstransferase (DMATT), EC 2.5.1.1
   Dimethylallyl diphosphate + Isopentenyl diphosphate -> Geranyl diphosphate + Diphosphate  (cytosol)
   Genes: k141_501_27
   Rhea 22408, 22409; KEGG R01658; MetaNetX MNXR97512

14. Geranyltranstransferase (GRTT), EC 2.5.1.10
   Geranyl diphosphate + Isopentenyl diphosphate -> Farnesyl diphosphate + Diphosphate  (cytosol)
   Genes: k141_501_27 or k141_866_25
   Rhea 19361, 19362; KEGG R02003; MetaNetX MNXR99634

15. Undecaprenyl diphosphate synthase (UDCPDPS), EC 2.5.1.31
   Farnesyl diphosphate + 8 Isopentenyl diphosphate + H+ -> 8 Diphosphate + Undecaprenyl diphosphate  (cytosol)
   Genes: k141_866_25 or (k141_501_27 and k141_866_25)
   MetaNetX MNXR105043

16. Isopentenyl-diphosphate D-isomerase (IPDDI), EC 5.3.3.2
   Isopentenyl diphosphate <-> Dimethylallyl diphosphate  (cytosol)
   Genes: k141_424_6
   Rhea 23284, 23285; KEGG R01123; MetaNetX MNXR100796

17. 1-hydroxy-2-methyl-2-(E)-butenyl 4-diphosphate reductase (ipdp) (IPDPS), EC 1.17.1.2
   1-hydroxy-2-methyl-2-(E)-butenyl 4-diphosphate + H+ + NADH -> H2O + Isopentenyl diphosphate + NAD+  (cytosol)
   Genes: k141_679_14 or k141_679_15
   MetaNetX MNXR100874

18. Thiazole phosphate synthesis (THZPSN)
   ATP + L-Cysteine + 1-deoxy-D-xylulose 5-phosphate + L-Tyrosine -> 4-Hydroxy-benzyl alcohol + 4-Methyl-5-(2-phosphoethyl)-thiazole + L-Alanine + AMP + CO2 + H2O + H+ + Diphosphate  (cytosol)
   Genes: k141_501_45 or k141_594_21 or k141_608_26 or k141_825_22 or (k141_501_45 and k141_825_22) or (k141_501_45 and k141_854_6) or (k141_501_45 and k141_825_22 and k141_854_6) or (k141_825_22 and k141_854_5 and k141_854_6)
   MetaNetX MNXR104858

19. Thiamine-phosphate diphosphorylase (TMPPP), EC 2.5.1.3
   2-Methyl-4-amino-5-hydroxymethylpyrimidine diphosphate + 4-Methyl-5-(2-phosphoethyl)-thiazole + H+ -> Diphosphate + Thiamin monophosphate  (cytosol)
   Genes: k141_92_21 or k141_92_22
   Rhea 22328, 22329; KEGG R03223; MetaNetX MNXR104908

20. Thiamine-phosphate kinase (TMPK), EC 2.7.4.16
   ATP + Thiamin monophosphate -> ADP + Thiamine diphosphate  (cytosol)
   Genes: k141_865_8
   Rhea 15913, 15914; KEGG R00617; MetaNetX MNXR104907

21. Thiamin pyrophosphatase (TDP), EC 3.6.1.-, 3.6.1.15
   H2O + Thiamine diphosphate -> H+ + Phosphate + Thiamin monophosphate  (cytosol)
   Genes: k141_210_54
   Rhea 27998, 27999; KEGG R00615; MetaNetX MNXR104756

22. Alanine transaminase (ALATA_L2)
   L-Alanine + Pyridoxal 5'-phosphate -> Pyridoxamine 5'-phosphate + Pyruvate  (cytosol)
   Genes: k141_716_13
   Rhea 30023, 30024; MetaNetX MNXR95699

23. Hypothetical enyme (HYPOE), EC 3.1.3.74
   H2O + Pyridoxamine 5'-phosphate -> Phosphate + Pyridoxamine  (cytosol)
   Rhea 25135, 25136; KEGG R02494; MetaNetX MNXR100763

24. Pyridoxamine kinase (PYDAMK), EC 2.7.1.35
   ATP + Pyridoxamine -> ADP + H+ + Pyridoxamine 5'-phosphate  (cytosol)
   Genes: k141_690_83
   Rhea 25104, 25105; KEGG R02493; MetaNetX MNXR103357

25. Pyridoxamine 5'-phosphate oxidase (PYAM5PO), EC 1.4.3.5
   H2O + O2 + Pyridoxamine 5'-phosphate -> Hydrogen peroxide + Ammonium + Pyridoxal 5'-phosphate  (cytosol)
   Genes: k141_624_11
   Rhea 15817, 15818; KEGG R00277; MetaNetX MNXR103355

26. D-alanine transaminase (ALATA_D2)
   D-Alanine + Pyridoxal 5'-phosphate -> Pyridoxamine 5'-phosphate + Pyruvate  (cytosol)
   Genes: k141_716_13
   Rhea 28562, 28563; KEGG R01147; MetaNetX MNXR95697

27. Pyridoxal 5-phosphate phosphatase (PYDXPP), EC 3.1.3.74
   H2O + Pyridoxal 5'-phosphate -> Phosphate + Pyridoxal  (cytosol)
   Genes: k141_290_31
   Rhea 20533, 20534; KEGG R00173; MetaNetX MNXR103368

28. Pyridoxal 5-phosphate synthase (PYDXS), EC 4.3.3.6
   Glyceraldehyde 3-phosphate + L-Glutamine + D-Ribulose 5-phosphate <-> L-Glutamate + 3 H2O + H+ + Phosphate + Pyridoxal 5'-phosphate  (cytosol)
   KEGG R07456; MetaNetX MNXR103369

29. Glutamyl-tRNA synthetase (GLUTRS), EC 6.1.1.17, 6.1.1.24
   ATP + L-Glutamate + TRNA (Glu) -> AMP + L-Glutamyl-tRNA(Glu) + Diphosphate  (cytosol)
   Genes: k141_290_35 or k141_501_10
   KEGG R05578; MetaNetX MNXR100295

30. Glutamyl-tRNA reductase (GLUTRR), EC 1.2.1.70
   L-Glutamyl-tRNA(Glu) + H+ + NADPH -> L-Glutamate 1-semialdehyde + NADP+ + TRNA (Glu)  (cytosol)
   Genes: k141_690_57
   KEGG R04109; MetaNetX MNXR100294

31. Glutamate-1-semialdehyde aminotransferase (G1SAT), EC 5.4.3.8
   L-Glutamate 1-semialdehyde <-> 5-Amino-4-oxopentanoate  (cytosol)
   Genes: k141_690_52
   Rhea 14265, 14266; KEGG R02272; MetaNetX MNXR99850

32. Porphobilinogen synthase (PPBNGS), EC 4.2.1.24
   2 5-Amino-4-oxopentanoate -> 2 H2O + H+ + Porphobilinogen  (cytosol)
   Genes: k141_690_53
   Rhea 24064, 24065; KEGG R00036; MetaNetX MNXR103095

33. Hydroxymethylbilane synthase (HMBS), EC 2.5.1.61, 4.3.1.8
   H2O + 4 Porphobilinogen -> Hydroxymethylbilane + 4 Ammonium  (cytosol)
   Genes: k141_690_55
   Rhea 13185, 13186; KEGG R00084; MetaNetX MNXR100658

34. Uroporphyrinogen-III synthase (UPP3S), EC 4.2.1.75
   Hydroxymethylbilane -> H2O + Uroporphyrinogen III  (cytosol)
   Genes: k141_690_54
   Rhea 18965, 18966; KEGG R03165; MetaNetX MNXR105139

35. Uroporphyrinogen methyltransferase (UPP3MT), EC 2.1.1.107
   2 S-Adenosyl-L-methionine + Uroporphyrinogen III -> 2 S-Adenosyl-L-homocysteine + Dihydrosirohydrochlorin + H+  (cytosol)
   Genes: k141_690_54
   Rhea 32459, 32460; KEGG R03194; MetaNetX MNXR105137

36. Sirohydrochlorin dehydrogenase (NAD) (SHCHD2), EC 1.3.1.76
   Dihydrosirohydrochlorin + NAD+ -> H+ + NADH + Sirohydrochlorin  (cytosol)
   Genes: k141_690_54
   Rhea 15613, 15614; KEGG R03947; MetaNetX MNXR104373

37. Sirohydrochlorin ferrochelatase (SHCHF), EC 4.99.1.4
   Fe2+ + Sirohydrochlorin -> 3 H+ + Siroheme  (cytosol)
   Genes: k141_690_54
   Rhea 24360, 24361; KEGG R02864; MetaNetX MNXR104375

38. Uroporphyrinogen decarboxylase (uroporphyrinogen III) (UPPDC1), EC 4.1.1.37
   4 H+ + Uroporphyrinogen III -> 4 CO2 + Coproporphyrinogen III  (cytosol)
   Rhea 19865, 19866; KEGG R03197; MetaNetX MNXR105140

39. Coproporphyrinogen oxidase (O2 required) (CPPPGO), EC 1.3.3.3
   Coproporphyrinogen III + 2 H+ + O2 -> 2 CO2 + 2 H2O + Protoporphyrinogen IX  (cytosol)
   Genes: k141_231_52 or k141_582_61
   Rhea 18257, 18258; KEGG R03220; MetaNetX MNXR96880

40. Protoporphyrinogen oxidase (aerobic) (PPPGO), EC 1.3.3.4
   1.5 O2 + Protoporphyrinogen IX -> 3 H2O + Protoporphyrin  (cytosol)
   Genes: k141_636_12
   MetaNetX MNXR103128

41. Ferrochelatase (FCLT), EC 4.99.1.1
   Fe2+ + Protoporphyrin -> 2 H+ + Protoheme  (cytosol)
   Rhea 22584, 22585; KEGG R00310; MetaNetX MNXR99471

42. Oxygen Independent coproporphyrinogen-III oxidase (CPPPGO2), EC 1.3.98.3, 1.3.99.22
   2 S-Adenosyl-L-methionine + Coproporphyrinogen III -> 2 CO2 + 2 5'-Deoxyadenosine + 2 L-Methionine + Protoporphyrinogen IX  (cytosol)
   Genes: k141_231_52 or k141_582_61
   Rhea 15425, 15426; KEGG R06895; MetaNetX MNXR96881

43. 5'-deoxyadenosine nuclosidase (5DOAN)
   5'-Deoxyadenosine + H2O -> 5'-deoxyribose + Adenine  (cytosol)
   Genes: k141_351_94
   Rhea 29859, 29860; MetaNetX MNXR95069

44. O-Phospho-4-hydroxy-L-threonine:2-oxoglutarate aminotransferase (OHPBAT), EC 2.6.1.52
   L-Glutamate + 2-Oxo-3-hydroxy-4-phosphobutanoate <-> 2-Oxoglutarate + O-Phospho-4-hydroxy-L-threonine  (cytosol)
   Genes: k141_553_15
   Rhea 16573, 16574; KEGG R05085; MetaNetX MNXR102169

45. 4-Hydroxy-L-threonine synthase (4HTHRS), EC 4.2.3.1
   H2O + O-Phospho-4-hydroxy-L-threonine -> 4-Hydroxy-L-threonine + Phosphate  (cytosol)
   Genes: k141_77_12
   Rhea 30659, 30660; KEGG R05086; MetaNetX MNXR95024

46. 4-Hydroxy-L-threonine kinase (4HTHRK), EC 2.7.1
   4-Hydroxy-L-threonine + ATP -> ADP + H+ + O-Phospho-4-hydroxy-L-threonine  (cytosol)
   Rhea 28787, 28788; MetaNetX MNXR95023

47. Biotin synthase (ala-L producing) (BTS2)
   L-Cysteine + Dethiobiotin <-> L-Alanine + Biotin + 2 H+  (cytosol)
   Genes: k141_347_3
   MetaNetX MNXR96341

48. Biotin synthase (BTS3r), EC 2.8.1.6
   Dethiobiotin + 2 Sulfur <-> Biotin + Hydrogen sulfide  (cytosol)
   Genes: k141_347_3 or k141_608_27
   MetaNetX MNXR138148

49. Adenosyl cobinamide kinase (ADOCBIK), EC 2.7.1.156
   Adenosyl cobinamide + ATP -> Adenosyl cobinamide phosphate + ADP + H+  (cytosol)
   Genes: k141_223_89 or k141_223_91
   KEGG R05221; MetaNetX MNXR95465

50. S-adenosylmethione:2-demthylmenaquinole methyltransferase (menaquinone 8) (AMMQLT8), EC 2.1.1.163
   2-Demethylmenaquinol 8 + S-Adenosyl-L-methionine -> S-Adenosyl-L-homocysteine + H+ + Menaquinol 8  (cytosol)
   Rhea 30063, 30064; MetaNetX MNXR95819

51. 4-amino-2-methyl-5-phosphomethylpyrimidine synthetase (AMPMS2)
   5-amino-1-(5-phospho-D-ribosyl)imidazole + H2O + NAD+ -> 4-Amino-2-methyl-5-phosphomethylpyrimidine + 2 Formate + 3 H+ + NADH  (cytosol)
   Genes: k141_854_3
   MetaNetX MNXR142626

52. Phosphomethylpyrimidine kinase (PMPK), EC 2.7.4.7
   4-Amino-2-methyl-5-phosphomethylpyrimidine + ATP -> 2-Methyl-4-amino-5-hydroxymethylpyrimidine diphosphate + ADP  (cytosol)
   Genes: k141_690_83 or k141_92_21
   MetaNetX MNXR143305

53. Aspartate 1-decarboxylase (ASP1DC), EC 4.1.1.11, 4.1.1.15
   L-Aspartate + H+ -> Beta-Alanine + CO2  (cytosol)
   Genes: k141_15_21
   Rhea 19497, 19498; KEGG R00489; MetaNetX MNXR96077

54. Pantothenate synthase (PANTS), EC 6.3.2.1
   Beta-Alanine + ATP + (R)-Pantoate -> AMP + H+ + (R)-Pantothenate + Diphosphate  (cytosol)
   Genes: k141_15_22
   Rhea 10912, 10913; KEGG R02473; MetaNetX MNXR102345

55. Pantothenate kinase (PNTK), EC 2.7.1.33
   ATP + (R)-Pantothenate -> D-4'-Phosphopantothenate + ADP + H+  (cytosol)
   Genes: k141_690_97
   Rhea 16373, 16374; KEGG R03018; MetaNetX MNXR103050

56. Phosphopantothenate-cysteine ligase (PPNCL2), EC 6.3.2.5
   D-4'-Phosphopantothenate + CTP + L-Cysteine -> N-((R)-4-Phosphopantothenoyl)-L-cysteine + CMP + H+ + Diphosphate  (cytosol)
   Genes: k141_690_98
   Rhea 19397, 19398; KEGG R04231; MetaNetX MNXR103119

57. Phosphopantothenoylcysteine decarboxylase (PPCDC), EC 4.1.1.36
   N-((R)-4-Phosphopantothenoyl)-L-cysteine + H+ -> CO2 + Pantetheine 4'-phosphate  (cytosol)
   Genes: k141_690_98
   Rhea 16793, 16794; KEGG R03269; MetaNetX MNXR103098

58. Pantetheine-phosphate adenylyltransferase (PTPATi), EC 2.7.7.3
   ATP + H+ + Pantetheine 4'-phosphate -> Dephospho-CoA + Diphosphate  (cytosol)
   Genes: k141_487_6
   Rhea 19801, 19802; KEGG R03035; MetaNetX MNXR95892

59. Dephospho-CoA kinase (DPCOAK), EC 2.7.1.24
   ATP + Dephospho-CoA -> ADP + CoA + H+  (cytosol)
   Genes: k141_690_36
   Rhea 18245, 18246; KEGG R00130; MetaNetX MNXR97762

60. L-aspartate oxidase (ASPO3)
   L-Aspartate + Ubiquinone-8 -> H+ + Iminoaspartate + Ubiquinol-8  (cytosol)
   Genes: k141_231_62
   Rhea 28683, 28684; MetaNetX MNXR96091

61. Quinolinate synthase (QULNS), EC 2.5.1.72
   Dihydroxyacetone phosphate + Iminoaspartate -> 2 H2O + Phosphate + Quinolinate  (cytosol)
   Genes: k141_231_59
   Rhea 25888, 25889; KEGG R04292; MetaNetX MNXR103400

62. Nicotinate-nucleotide diphosphorylase (carboxylating) (NNDPR), EC 2.4.2.19
   2 H+ + 5-Phospho-alpha-D-ribose 1-diphosphate + Quinolinate -> CO2 + Nicotinate D-ribonucleotide + Diphosphate  (cytosol)
   Genes: k141_231_61
   Rhea 12733, 12734; KEGG R03348; MetaNetX MNXR101980

63. L-aspartate oxidase (ASPO4)
   L-Aspartate + Menaquinone 8 -> H+ + Iminoaspartate + Menaquinol 8  (cytosol)
   Genes: k141_231_62
   Rhea 29191, 29192; MetaNetX MNXR96092

64. L-aspartate oxidase (ASPO5), EC 1.5.99
   L-Aspartate + Fumarate -> H+ + Iminoaspartate + Succinate  (cytosol)
   Genes: k141_231_62
   Rhea 30043, 30044; MetaNetX MNXR96093

65. L-aspartate oxidase (ASPO6), EC 1.4.3.16
   L-Aspartate + O2 -> Hydrogen peroxide + H+ + Iminoaspartate  (cytosol)
   Genes: k141_231_62
   Rhea 25876, 25877; KEGG R00481; MetaNetX MNXR96094

66. Biotin synthase (BTS4), EC 2.8.1.6
   S-Adenosyl-L-methionine + Dethiobiotin + Sulfur -> Biotin + 5'-Deoxyadenosine + H+ + L-Methionine  (cytosol)
   Genes: k141_347_3
   MetaNetX MNXR138149

67. 3,4-Dihydroxy-2-butanone-4-phosphate synthase (DB4PS), EC 4.1.99.12
   D-Ribulose 5-phosphate -> 3,4-dihydroxy-2-butanone 4-phosphate + Formate  (cytosol)
   Genes: k141_501_84
   KEGG R07281; MetaNetX MNXR97178

68. Riboflavin synthase (RBFSa), EC 2.5.1.78, 2.5.1.9
   4-(1-D-Ribitylamino)-5-aminouracil + 3,4-dihydroxy-2-butanone 4-phosphate -> 6,7-Dimethyl-8-(1-D-ribityl)lumazine + 2 H2O + Phosphate  (cytosol)
   Genes: k141_501_83 or k141_501_85 or (k141_501_83 and k141_501_85)
   KEGG R04457; MetaNetX MNXR97501

69. Riboflavin synthase (RBFSb), EC 2.5.1.9
   2 6,7-Dimethyl-8-(1-D-ribityl)lumazine -> 4-(1-D-Ribitylamino)-5-aminouracil + Riboflavin C17H20N4O6  (cytosol)
   Genes: k141_501_83 or k141_501_85 or (k141_501_83 and k141_501_85)
   Rhea 20772, 20773; KEGG R00066; MetaNetX MNXR103430

70. Riboflavin kinase (RBFK), EC 2.7.1.26
   ATP + Riboflavin C17H20N4O6 -> ADP + FMN C17H19N4O9P + H+  (cytosol)
   Genes: k141_718_21
   Rhea 14357, 14358; KEGG R00549; MetaNetX MNXR103429

71. FMN adenylyltransferase (FMNAT), EC 2.7.7.2
   ATP + FMN C17H19N4O9P + H+ -> FAD + Diphosphate  (cytosol)
   Genes: k141_718_21
   Rhea 17237, 17238; KEGG R00161; MetaNetX MNXR95501

72. FMN reductase (FMNRx), EC 1.5.1.-, 1.5.1.36, 1.5.1.39, 1.5.1.41, 1.5.1.42
   FMN C17H19N4O9P + H+ + NADH -> Reduced FMN + NAD+  (cytosol)
   Genes: k141_679_6
   Rhea 21620, 21621; KEGG R05705; MetaNetX MNXR99607

73. FMN reductase (FMNRx2), EC 1.5.1.-, 1.5.1.38, 1.5.1.39
   FMN C17H19N4O9P + H+ + NADPH -> Reduced FMN + NADP+  (cytosol)
   Genes: k141_111_26 or k141_624_79
   Rhea 21624, 21625; KEGG R05706; MetaNetX MNXR99597

74. DTBTST
   2 S-Adenosyl-L-methionine + Dethiobiotin + Sulfur -> Biotin + 2 5'-Deoxyadenosine + 2 L-Methionine  (cytosol)
   Genes: k141_347_3

75. 1-Deoxy-D-xylulose kinase (DXYLK), EC 2.7.1
   ATP + 1-deoxy-D-xylulose -> ADP + 1-deoxy-D-xylulose 5-phosphate + H+  (cytosol)
   Genes: k141_210_34
   Rhea 27990, 27991; MetaNetX MNXR97832

76. Erythrose 4-phosphate dehydrogenase (E4PD), EC 1.2.1.72
   D-Erythrose 4-phosphate + H2O + NAD+ <-> 4-Phospho-D-erythronate + 2 H+ + NADH  (cytosol)
   Genes: k141_501_50
   Rhea 12056, 12057; KEGG R01825; MetaNetX MNXR97842

77. Erythronate 4-phosphate (4per) dehydrogenase (PERD), EC 1.1.1.290
   4-Phospho-D-erythronate + NAD+ <-> H+ + NADH + 2-Oxo-3-hydroxy-4-phosphobutanoate  (cytosol)
   Genes: k141_553_16
   Rhea 18829, 18830; KEGG R04210; MetaNetX MNXR102495

78. R01195 (FPRA)
   Reduced ferredoxin + H+ + NADP+ -> Oxidized ferredoxin + NADPH  (cytosol)
   Genes: k141_462_17

79. GDP diphosphokinase (GDPDPK), EC 2.7.6.5
   ATP + GDP -> AMP + H+ + Guanosine 3',5'-bis(diphosphate)  (cytosol)
   Genes: k141_487_10 or k141_582_59
   Rhea 28098, 28099; MetaNetX MNXR100088

80. Guanosine-3',5'-bis(diphosphate) 3'-diphosphatase (PPGPPDP), EC 3.1.7.2
   H2O + Guanosine 3',5'-bis(diphosphate) -> GDP + Diphosphate  (cytosol)
   Genes: k141_487_10 or k141_582_59
   Rhea 14253, 14254; KEGG R00336; MetaNetX MNXR103109

81. Glutathione oxidoreductase (GTHOr), EC 1.8.1.7
   Oxidized glutathione + H+ + NADPH <-> 2 Reduced glutathione + NADP+  (cytosol)
   Rhea 11740, 11741; KEGG R00115; MetaNetX MNXR100098

82. Glutathione hydralase (periplasmic) (GTHRDHpp), EC 3.4.19.13
   Reduced glutathione + H2O -> Cys Gly + L-Glutamate  (periplasm)
   Rhea 28807, 28808; KEGG R00494; MetaNetX MNXR100136

83. GTP cyclohydrolase I (GTPCI), EC 3.5.4.16
   GTP + H2O -> 2-Amino-4-hydroxy-6-(erythro-1,2,3-trihydroxypropyl)dihydropteridine triphosphate + Formate + H+  (cytosol)
   Genes: k141_537_11
   Rhea 17473, 17474; KEGG R00424; MetaNetX MNXR100453

84. Dihydroneopterin triphosphate pyrophosphatase (DNTPPA), EC 3.6.1.67
   2-Amino-4-hydroxy-6-(erythro-1,2,3-trihydroxypropyl)dihydropteridine triphosphate + H2O -> Dihydroneopterin monophosphate + H+ + Diphosphate  (cytosol)
   Genes: k141_276_15 or k141_537_26 or k141_77_33 or k141_901_11
   Rhea 25302, 25303; KEGG R04638; MetaNetX MNXR97680

85. Dihydroneopterin monophosphate dephosphorylase (DNMPPA), EC 3.6.1.-
   Dihydroneopterin monophosphate + H2O -> Dihydroneopterin + Phosphate  (cytosol)
   Genes: k141_276_15 or k141_537_26 or k141_77_33 or k141_901_11
   Rhea 25306, 25307; KEGG R04621; MetaNetX MNXR126238

86. Dihydroneopterin aldolase reversible (DHNPA2r), EC 4.1.2.25
   Dihydroneopterin <-> 6-hydroxymethyl dihydropterin + Glycolaldehyde  (cytosol)
   Genes: k141_351_120
   Rhea 10540, 10541; KEGG R03504; MetaNetX MNXR125603

87. 6-hydroxymethyl-dihydropterin pyrophosphokinase (HPPK2), EC 2.7.6.3
   6-hydroxymethyl dihydropterin + ATP -> 6-hydroxymethyl-dihydropterin pyrophosphate + AMP + H+  (cytosol)
   Genes: k141_537_8
   Rhea 11412, 11413; KEGG R03503; MetaNetX MNXR100694

88. GTP cyclohydrolase II (25drapp) (GTPCII2), EC 3.5.4.25
   GTP + 3 H2O -> 2,5-Diamino-6-(ribosylamino)-4-(3H)-pyrimidinone 5'-phosphate + Formate + 2 H+ + Diphosphate  (cytosol)
   Genes: k141_501_84
   Rhea 23704, 23705; KEGG R00425; MetaNetX MNXR100455

89. Diaminohydroxyphosphoribosylaminopryrimidine deaminase (25drapp) (DHPPDA2), EC 3.5.4.26
   2,5-Diamino-6-(ribosylamino)-4-(3H)-pyrimidinone 5'-phosphate + H2O + H+ -> 5-Amino-6-(5'-phosphoribosylamino)uracil + Ammonium  (cytosol)
   Genes: k141_501_82
   Rhea 21868, 21869; KEGG R03459; MetaNetX MNXR97435

90. 5-amino-6-(5-phosphoribosylamino)uracil reductase (APRAUR), EC 1.1.1.193
   5-Amino-6-(5'-phosphoribosylamino)uracil + H+ + NADPH -> 5-Amino-6-(5'-phosphoribitylamino)uracil + NADP+  (cytosol)
   Genes: k141_501_82
   Rhea 17845, 17846; KEGG R03458; MetaNetX MNXR95898

91. Pyrimidine phosphatase (PMDPHT), EC 3.1.3.-, 3.1.3.104
   5-Amino-6-(5'-phosphoribitylamino)uracil + H2O -> 4-(1-D-Ribitylamino)-5-aminouracil + Phosphate  (cytosol)
   Genes: k141_111_11 or (k141_501_83 and k141_501_85)
   Rhea 25197, 25198; KEGG R07280; MetaNetX MNXR96145

92. GTP diphosphokinase (GTPDPK), EC 2.7.6.5
   ATP + GTP -> AMP + Guanosine 3'-diphosphate 5'-triphosphate + H+  (cytosol)
   Genes: k141_487_10 or k141_582_59
   Rhea 22088, 22089; KEGG R00429; MetaNetX MNXR100457

93. Guanosine 3'-diphosphate 5'-triphosphate 3'-diphosphatase (GDPTPDP), EC 3.1.7.2
   Guanosine 3'-diphosphate 5'-triphosphate + H2O -> GTP + Diphosphate  (cytosol)
   Genes: k141_582_59
   Rhea 33055, 33056; MetaNetX MNXR100094

94. Hydroxybenzoate octaprenyltransferase (HBZOPT), EC 2.5.1.39
   4-Hydroxybenzoate + All-trans-Octaprenyl diphosphate -> 3-Octaprenyl-4-hydroxybenzoate + Diphosphate  (cytosol)
   Rhea 27782, 27783; KEGG R05615; MetaNetX MNXR100566

95. Octaprenyl-hydroxybenzoate decarboxylase (OPHBDC), EC 4.1.1.98
   3-Octaprenyl-4-hydroxybenzoate + H+ -> 2-Octaprenylphenol + CO2  (cytosol)
   Genes: k141_866_17
   Rhea 27778, 27779; KEGG R04986; MetaNetX MNXR102201

96. 2-Octaprenylphenol hydroxylase (OPHHX)
   2-Octaprenylphenol + 0.5 O2 -> 2-Octaprenyl-6-hydroxyphenol  (cytosol)
   MetaNetX MNXR102203

97. Hydroxyethylthiazole kinase (HETZK), EC 2.7.1.50
   4-Methyl-5-(2-hydroxyethyl)-thiazole + ATP -> 4-Methyl-5-(2-phosphoethyl)-thiazole + ADP + H+  (cytosol)
   Genes: k141_18_16 or k141_569_4 or k141_608_26 or k141_92_22
   Rhea 24212, 24213; KEGG R04448; MetaNetX MNXR100611

98. Hydroxymethylpyrimidine kinase (ATP) (HMPK1), EC 2.7.1.49
   4-Amino-5-hydroxymethyl-2-methylpyrimidine + ATP -> 4-Amino-2-methyl-5-phosphomethylpyrimidine + ADP + H+  (cytosol)
   Genes: k141_92_21
   MetaNetX MNXR143164

99. Isochorismate synthase (ICHORS), EC 5.4.4.2
   Chorismate <-> Isochorismate  (cytosol)
   Rhea 18985, 18986; KEGG R01717; MetaNetX MNXR100784

100. Isochorismatase (ICHORT), EC 3.3.2.1
   H2O + Isochorismate -> 2,3-Dihydro-2,3-dihydroxybenzoate + Pyruvate  (cytosol)
   Rhea 11112, 11113; KEGG R03037; MetaNetX MNXR100785

101. 2,3-dihydro-2,3-dihydroxybenzoate dehydrogenase (DHBD), EC 1.3.1.28
   2,3-Dihydro-2,3-dihydroxybenzoate + NAD+ <-> 2,3-Dihydroxybenzoate + H+ + NADH  (cytosol)
   Genes: k141_501_4
   Rhea 23824, 23825; KEGG R01505; MetaNetX MNXR97368

102. 2,3-dihydroxybenzoate adenylate synthase (DHBS), EC 2.7.7.58
   2,3-Dihydroxybenzoate + ATP + H+ -> (2,3-Dihydroxybenzoyl)adenylate + Diphosphate  (cytosol)
   Rhea 20229, 20230; KEGG R01504; MetaNetX MNXR97369

103. Enterochelin synthase (ENTCS)
   3 (2,3-Dihydroxybenzoyl)adenylate + 3 L-seryl-AMP -> 6 AMP + Enterochelin + 10 H+  (cytosol)
   Rhea 28566, 28567; MetaNetX MNXR97933

104. L threonine kinase (LTHRK), EC 2.7.1.177
   ATP + L-Threonine -> ADP + H+ + L-Threonine O-3-phosphate  (cytosol)
   Genes: k141_141_26
   Rhea 33707, 33708; KEGG R06531; MetaNetX MNXR101251

105. L threonine phosphate decarboxylase (THRPDC), EC 4.1.1.81
   H+ + L-Threonine O-3-phosphate -> D-1-Aminopropan-2-ol O-phosphate + CO2  (cytosol)
   Genes: k141_690_32 or k141_690_87
   Rhea 11492, 11493; KEGG R06530; MetaNetX MNXR104843

106. NAD diphosphatase (NADDP), EC 3.6.1.22, 3.6.1.9
   H2O + NAD+ -> AMP + 2 H+ + NMN  (cytosol)
   Genes: k141_226_20 or k141_557_18
   Rhea 11800, 11801; KEGG R00103; MetaNetX MNXR101861

107. Nicotinamide-nucleotide adenylyltransferase (NMNAT), EC 2.7.7.1, 2.7.7.18
   ATP + H+ + NMN -> NAD+ + Diphosphate  (cytosol)
   Genes: k141_128_37
   Rhea 21360, 21361; KEGG R00137; MetaNetX MNXR95841

108. Nicotinamide-nucleotide amidase (NMNDA), EC 3.5.1.42
   H2O + NMN -> Ammonium + Nicotinate D-ribonucleotide  (cytosol)
   Genes: k141_353_10
   Rhea 12400, 12401; KEGG R02322; MetaNetX MNXR101969

109. NAD kinase (NADK), EC 2.7.1.23
   ATP + NAD+ -> ADP + H+ + NADP+  (cytosol)
   Genes: k141_501_30
   Rhea 18629, 18630; KEGG R00104; MetaNetX MNXR101882

110. NAD synthase (nh3) (NADS1), EC 6.3.1.5, 6.3.5.1
   ATP + Deamino-NAD+ + Ammonium -> AMP + H+ + NAD+ + Diphosphate  (cytosol)
   Genes: k141_262_96
   Rhea 21188, 21189; KEGG R00189; MetaNetX MNXR101897

111. Nicotinamidase (NNAM), EC 3.5.1.19
   H2O + Nicotinamide -> Nicotinate + Ammonium  (cytosol)
   Genes: k141_501_94
   Rhea 14545, 14546; KEGG R01268; MetaNetX MNXR101977

112. Nicotinic acid mononucleotide pyrophosphorylase (NAMNPP), EC 6.3.4.21
   ATP + H2O + Nicotinate + 5-Phospho-alpha-D-ribose 1-diphosphate -> ADP + Nicotinate D-ribonucleotide + Phosphate + Diphosphate  (cytosol)
   Genes: k141_457_27
   Rhea 36163, 36164; KEGG R01724; MetaNetX MNXR101909

113. (L-seryl)adenylate synthase (SERASr)
   ATP + H+ + L-Serine <-> Diphosphate + L-seryl-AMP  (cytosol)
   Genes: k141_736_42
   Rhea 28570, 28571; MetaNetX MNXR104332

114. O-succinylbenzoate-CoA synthase (SUCBZS), EC 4.2.1.113
   2-Succinyl-6-hydroxy-2,4-cyclohexadiene-1-carboxylate -> H2O + O-Succinylbenzoate  (cytosol)
   Rhea 10196, 10197; KEGG R04031; MetaNetX MNXR108605

115. O-succinylbenzoate-CoA ligase (SUCBZL), EC 6.2.1.26
   ATP + CoA + O-Succinylbenzoate -> AMP + Diphosphate + O-Succinylbenzoyl-CoA  (cytosol)
   Genes: k141_74_8
   Rhea 17009, 17010; KEGG R04030; MetaNetX MNXR104612

116. 1,4-dihydroxy-2-napthoyl-CoA synthase (DHNCOAS)
   H+ + O-Succinylbenzoyl-CoA -> 1,4-dihydroxy-2-napthoyl-CoA + H2O  (cytosol)
   MetaNetX MNXR97412

117. 1,4-dihydroxy-2-napthoyl-CoA thioesterase (DHNCOAT)
   1,4-dihydroxy-2-napthoyl-CoA + H2O -> CoA + 1,4-Dihydroxy-2-naphthoate + H+  (cytosol)
   Genes: k141_128_23
   MetaNetX MNXR97413

118. Tyrosine lyase (TYRL), EC 4.1.99.19
   S-Adenosyl-L-methionine + NADPH + L-Tyrosine -> P-Cresol + 5'-Deoxyadenosine + Dehydroglycine + H+ + L-Methionine + NADP+  (cytosol)
   Genes: k141_854_6
   Rhea 26361, 26362; MetaNetX MNXR104993

119. 3-methyl-2-oxobutanoate hydroxymethyltransferase (MOHMT), EC 2.1.2.11
   3-Methyl-2-oxobutanoate + H2O + 5,10-Methylenetetrahydrofolate -> 2-Dehydropantoate + 5,6,7,8-Tetrahydrofolate  (cytosol)
   Rhea 11824, 11825; KEGG R01226; MetaNetX MNXR101702

120. 2-dehydropantoate 2-reductase (DPR), EC 1.1.1.169
   2-Dehydropantoate + H+ + NADPH -> NADP+ + (R)-Pantoate  (cytosol)
   Genes: k141_501_87 or k141_537_1
   Rhea 16233, 16234; KEGG R02472; MetaNetX MNXR97779

121. Pyridoxine 5'-phosphate oxidase (PDX5POi), EC 1.4.3.5
   O2 + Pyridoxine 5'-phosphate -> Hydrogen peroxide + Pyridoxal 5'-phosphate  (cytosol)
   Genes: k141_624_11
   Rhea 15149, 15150; KEGG R00278; MetaNetX MNXR102438

122. Pyridoxine 5-phosphate phosphatase (PDXPP), EC 3.1.3.74
   H2O + Pyridoxine 5'-phosphate -> Phosphate + Pyridoxine  (cytosol)
   Genes: k141_290_31
   Rhea 25112, 25113; KEGG R01911; MetaNetX MNXR102440

123. Pyridoxine kinase (PYDXNK), EC 2.7.1.35
   ATP + Pyridoxine -> ADP + H+ + Pyridoxine 5'-phosphate  (cytosol)
   Genes: k141_690_83
   Rhea 25108, 25109; KEGG R01909; MetaNetX MNXR103362